AGORA2 Enterococcus faecalis Merz89: genome-scale metabolic model of Enterococcus faecalis Merz89 (version 2.01)
AGORA2 reconstructs the metabolism of human-associated microbes: drafts from KBase/ModelSEED refined with the DEMETER pipeline (Heinken et al. 2023, PMID 36658342).

The model has 1246 reactions, 1068 metabolites and 805 genes. Metabolites by compartment: cytosol 903, extracellular space 165.

Subsystems (reactions, genes):
- Exchange/demand reaction: 180, 124
- Transport, extracellular: 177, 194
- Glycerophospholipid metabolism: 155, 21
- Fatty acid synthesis: 109, 6
- Nucleotide interconversion: 70, 35
- Cell wall biosynthesis: 64, 27
- Glycolysis/gluconeogenesis: 30, 38
- Ubiquinone and other terpenoid-quinone biosynthesis: 24, 10
- Folate metabolism: 22, 15
- Pyrimidine synthesis: 22, 16
- Pentose phosphate pathway: 22, 19
- Peptide metabolism: 18, 2
- Pyruvate metabolism: 17, 22
- Valine, leucine, and isoleucine metabolism: 16, 8
- Pyrimidine catabolism: 16, 12
- Arginine and proline metabolism: 15, 21
- Purine catabolism: 12, 12
- Methionine and cysteine metabolism: 12, 18
- Glycine, serine, alanine, and threonine metabolism: 12, 11
- Terpenoid backbone biosynthesis: 12, 5
- Vitamin B12 metabolism: 11, 1
- Aminosugar metabolism: 11, 14
- Purine synthesis: 11, 13
- Reactions with no subsystem: 11, 10
- Phenylalanine metabolism: 11, 13
- NAD metabolism: 11, 9
- Galactose metabolism: 10, 17
- Starch and sucrose metabolism: 10, 10
- Fructose and mannose metabolism: 10, 8
- Inositol phosphate metabolism: 9, 6
- CoA synthesis: 9, 9
- Thiamine metabolism: 9, 10
- Lysine metabolism: 7, 6
- Glutamate metabolism: 7, 8
- Heme synthesis: 7, 2
- Pentose and glucuronate interconversions: 6, 7
- Alanine and aspartate metabolism: 6, 7
- Drug metabolism: 6, 7
- Tyrosine metabolism: 5, 6
- Squalene and cholesterol synthesis: 5, 5
- Vitamin B2 metabolism: 5, 5
- Vitamin B6 metabolism: 4, 5
- Propanoate metabolism: 4, 4
- Nucleotide salvage pathway: 4, 4
- Glutathione metabolism: 4, 4
- Citric acid cycle: 4, 6
- Cholesterol metabolism: 4, 5
- Urea cycle: 4, 2
- Fatty acid oxidation: 3, 5
- Butanoate metabolism: 3, 2
- Plant polysaccharide degradation: 3, 0
- Glyoxylate and dicarboxylate metabolism: 3, 2
- ROS detoxification: 3, 3
- Nucleotide sugar metabolism: 2, 2
- tRNA Charging: 2, 1
- Selenoamino acid metabolism: 2, 2
- Unassigned: 2, 5
- Benzoate degradation: 1, 1
- Aminobenzoate degradation: 1, 1
- Ascorbate and aldarate metabolism: 1, 1
- Biotin metabolism: 1, 3
- Heparan sulfate degradation: 1, 1
- Tetrahydrobiopterin metabolism: 1, 1
- Miscellaneous: 1, 0
- Biosynthesis of siderophore group nonribosomal peptides: 1, 1
- Oxidative phosphorylation: 1, 1
- Lipoate metabolism: 1, 2
- Lipopolysaccharide biosynthesis: 1, 1
- Others: 1, 1
- Sulfur metabolism: 1, 2